Model Exported from COBRA Toolbox (emilpaulitz/PCM): Tyrosine metabolism
Organism: an organism or community that the file does not name
3 reactions and 17 genes.

- S-Adenosylmethionine + N-Methyltyramine -> Adenosylhomocysteine + H+, proton + Hordenine in the chloroplast. rxn02771 (EC 2.1.1.-), encoded by lcl_OU466859.2_prot_CAH2055177.1_2855 or lcl_OU466861.1_prot_CAH2062959.1_14 or lcl_OU466861.1_prot_CAH2065538.1_1673 or lcl_OU466862.2_prot_CAH2072242.1_2370 or lcl_OU466862.2_prot_CAH2072483.1_2611. Imported from aragem model, gpr from Uniprot
- 2 H+, proton + Fumarate + Acetoacetate -> H2O, water + 4-Fumarylacetoacetate in the chloroplast. 4-fumarylacetoacetate fumarylhydrolase (EC 3.7.1.2), encoded by GRMZM2G177937_T02.CDS or GRMZM2G177937_T01.CDS or GRMZM2G177937_T03.CDS or GRMZM2G088305_T01.CDS or GRMZM2G029566_T02.CDS or GRMZM2G093359_T02.CDS or GRMZM2G029566_T01.CDS or GRMZM2G093359_T01.CDS or GRMZM2G029566_T03.CDS. Evidence and GPR from Uniprot or BRENDA
- H2O, water + NAD+ + Succinate semialdehyde -> NADH + H+, proton + Succinate in the chloroplast. succinate-semialdehyde:NAD+ oxidoreductase (EC 1.2.1.16, 1.2.1.24), encoded by Potri.016G102000 or Potri.010G174000 or Potri.008G081900. Evidence and GPR from Uniprot or BRENDA